AGORA2 Salmonella enterica subsp enterica serovar Choleraesuis str: Glycine, serine, alanine, and threonine metabolism
Organism: Salmonella enterica subsp enterica serovar Choleraesuis str
22 reactions and 40 genes.

1. Aminoacetone:Oxygen Oxidoreductase (Deaminating) (Flavin-Containing), EC 1.4.3.21, 1.4.3.4, 1.4.3.6
   ammonioacetone + H2O + O2 => Hydrogen peroxide + methylglyoxal + Ammonium  (cytosol)
   Genes: WP_001094307.1
   Rhea 28189; KEGG R02529; MetaNetX MNXR95149

2. aspartate kinase, irreversible
   L-aspartate + ATP => 4-Phospho-L-aspartate + ADP  (cytosol)
   Genes: 321314.9.228.peg or 321314.9.4603.peg or 321314.9.4721.peg

3. aspartate-semialdehyde dehydrogenase, EC 1.2.1.11
   L-Aspartate 4-semialdehyde + NADP+ + phosphate <=> 4-Phospho-L-aspartate + H+ + NADPH  (cytosol)
   Genes: 321314.9.2841_2.peg or 321314.9.4024_2.peg
   MetaNetX MNXR832

4. Choline sulfate sulfohydrolase, EC 3.1.6.6
   Choline sulfate + H2O => Choline + H+ + sulfate  (cytosol)
   Genes: SEEC0708_RS19055
   MetaNetX MNXR1156

5. choline dehydrogenase, EC 1.1.1.-, 1.1.1.1
   Choline + NAD+ => betaine aldehyde + H+ + NADH  (cytosol)
   Genes: WP_000152563.1 or WP_053253562.1 or SEEC0708_RS20010 or SEEC0708_RS23695 or SEEC0708_RS11360 or SEEC0708_RS10430
   Rhea 33054; KEGG R08557; MetaNetX MNXR96697

6. homoserine dehydrogenase (NADH), EC 1.1.1.3
   L-homoserine + NAD+ <=> L-Aspartate 4-semialdehyde + H+ + NADH  (cytosol)
   Genes: 321314.9.228_1.peg or 321314.9.4603_1.peg
   MetaNetX MNXR3044

7. homoserine dehydrogenase (NADPH), EC 1.1.1.3
   L-homoserine + NADP+ <=> L-Aspartate 4-semialdehyde + H+ + NADPH  (cytosol)
   Genes: 321314.9.228.peg or 321314.9.4603.peg
   MetaNetX MNXR3045

8. homoserine kinase, EC 2.7.1.39
   ATP + L-homoserine => ADP + H+ + O-phosphonato-L-homoserine(2-)  (cytosol)
   Genes: 321314.9.229_6.peg
   Rhea 13988; KEGG R01771; MetaNetX MNXR100737

9. Threonine Synthase, EC 4.2.3.1
   H2O + O-phosphonato-L-homoserine(2-) => phosphate + L-threonine  (cytosol)
   Genes: 321314.9.230.peg
   KEGG R01466; MetaNetX MNXR104846

10. Threonine aldolase
   L-threonine => Acetaldehyde + Glycine  (cytosol)
   Genes: 321314.9.1229.peg

11. glycine-cleavage complex, EC 1.4.4.2
   Glycine + H+ + Lipoylprotein => S-Aminomethyldihydrolipoylprotein + CO2  (cytosol)
   Genes: SEEC0708_RS03980
   MetaNetX MNXR55549

12. glycine cleavage complex, EC 2.1.2.10
   S-Aminomethyldihydrolipoylprotein + 5,6,7,8-Tetrahydrofolate => Dihydrolipolprotein + 5,10-Methylenetetrahydrofolate + Ammonium  (cytosol)
   Genes: (SEEC0708_RS03975 and SEEC0708_RS03970) or (WP_001028593.1 or SEEC0708_RS06420)
   MetaNetX MNXR82977

13. glycine-cleavage complex, EC 1.8.1.4
   Dihydrolipolprotein + NAD+ => H+ + Lipoylprotein + NADH  (cytosol)
   Genes: SEEC0708_RS23680 or (SEEC0708_RS03975 and SEEC0708_RS03980) or (unknown gene and SEEC0708_RS03975 and unknown gene)
   MetaNetX MNXR2572

14. Glycine Hydroxymethyltransferase, Reversible, EC 2.1.2.1
   L-serine + 5,6,7,8-Tetrahydrofolate <=> Glycine + H2O + 5,10-Methylenetetrahydrofolate  (cytosol)
   Genes: 321314.9.3047.peg
   Rhea 15484; KEGG R00945; MetaNetX MNXR100142

15. glycine C-acetyltransferase irreversible
   Acetyl-CoA + Glycine => L-2-amino-3-oxobutanoic acid + CoA  (cytosol)
   Genes: 321314.9.4205_4.peg

16. L-threonine dehydrogenase, EC 1.1.1.103
   NAD+ + L-threonine => L-2-amino-3-oxobutanoic acid + H+ + NADH  (cytosol)
   Genes: 321314.9.4204.peg
   MetaNetX MNXR69968

17. L-Threonine Deaminase, EC 4.3.1.19
   L-threonine => 2-Oxobutanoate + Ammonium  (cytosol)
   Genes: 321314.9.3733_2.peg or 321314.9.4403_3.peg
   KEGG R00996; MetaNetX MNXR104714

18. O-carbamoyl-L-serine ammonia-lyase (decarboxylating; pyruvate-forming)
   H2O + H+ + O-Carbamoyl-L-serine <=> CO2 + 2 Ammonium + Pyruvate  (cytosol)
   Genes: WP_023236973.1 or WP_023237232.1 or WP_000626384.1

19. 3-Phospho-D-glycerateNAD+ 2-oxidoreductase, EC 1.1.1.95
   3-Phospho-D-glycerate + NAD+ <=> 3-phosphonatooxypyruvate(3-) + H+ + NADH  (cytosol)
   Genes: 321314.9.3529.peg
   MetaNetX MNXR4184

20. Phosphoserine Transaminase, EC 2.6.1.52
   3-phosphonatooxypyruvate(3-) + L-glutamate => 2-Oxoglutarate + O-Phospho-L-serine  (cytosol)
   Genes: 321314.9.1272_2.peg
   Rhea 14332; KEGG R04173; MetaNetX MNXR103225

21. Phosphoserine Phosphatase (L-Serine), EC 3.1.3.3
   H2O + O-Phospho-L-serine => phosphate + L-serine  (cytosol)
   Genes: 321314.9.117_4.peg or 321314.9.2664_4.peg or 321314.9.5072_4.peg or 321314.9.5073_4.peg
   Rhea 21211; KEGG R00582; MetaNetX MNXR103260

22. d_Serine deaminase, EC 4.3.1.18
   D-serine => Ammonium + Pyruvate  (cytosol)
   Genes: SEEC0708_RS00175 or WP_023138061.1
   MetaNetX MNXR84189